Nucleotide metabolism - Rhodopirellula baltica
KEGG pathway rba01232
Organism: Rhodopirellula baltica (Prokaryotes > Bacteria > Planctomycetota > Rhodopirellula)
Projected from a reference pathway through KEGG orthologs, so not all of it need apply to this organism.
Class: Pathway map

Guanine ribonucleotide biosynthesis, IMP => GDP,GTP (module M00050, complete in this genome):
Step 1: IMP => Xanthosine 5'-phosphate. IMP + NAD+ + H2O <=> Xanthosine 5'-phosphate + NADH + H+ (R01130, EC 1.1.1.205). Catalysed by IMP dehydrogenase: guaB (RB11822).
Step 2: Xanthosine 5'-phosphate => GMP. ATP + Xanthosine 5'-phosphate + Ammonia <=> AMP + Diphosphate + GMP (R01230, EC 6.3.5.2). Catalysed by GMP synthase (glutamine-hydrolysing): guaA (RB8374). Alternatively: ATP + Xanthosine 5'-phosphate + L-Glutamine + H2O <=> AMP + Diphosphate + GMP + L-Glutamate (R01231, EC 6.3.5.2). Catalysed by GMP synthase (glutamine-hydrolysing): guaA.
Step 3: GMP <=> GDP. ATP + GMP <=> ADP + GDP (R00332, EC 2.7.4.8). Catalysed by guanylate kinase: gmk (RB7090).
Step 4: GDP <=> GTP. ATP + GDP <=> ADP + GTP (R00330, EC 2.7.4.6). Catalysed by nucleoside-diphosphate kinase: ndk (RB11832).

Pyrimidine ribonucleotide biosynthesis, UMP => UDP/UTP,CDP/CTP (module M00052, complete in this genome):
Step 1: UMP <=> UDP. ATP + UMP <=> ADP + UDP (R00158, EC 2.7.4.22). Catalysed by uridylate kinase: pyrH (RB3884).
Step 2: UDP <=> UTP. ATP + UDP <=> ADP + UTP (R00156, EC 2.7.4.6). Catalysed by nucleoside-diphosphate kinase: ndk.
Step 3: UTP => CTP. ATP + UTP + Ammonia <=> ADP + Orthophosphate + CTP (R00571, EC 6.3.4.2). Catalysed by CTP synthase: pyrG (RB12061). Alternatively: ATP + UTP + L-Glutamine + H2O <=> ADP + Orthophosphate + CTP + L-Glutamate (R00573, EC 6.3.4.2). Catalysed by CTP synthase: pyrG.
Step 4: CTP <=> CDP. ATP + CDP <=> ADP + CTP (R00570, EC 2.7.4.6). Catalysed by nucleoside-diphosphate kinase: ndk.

Adenine ribonucleotide biosynthesis, IMP => ADP,ATP (module M00049, complete in this genome):
Step 1: IMP => N6-(1,2-Dicarboxyethyl)-AMP. GTP + IMP + L-Aspartate <=> GDP + Orthophosphate + N6-(1,2-Dicarboxyethyl)-AMP (R01135, EC 6.3.4.4). Catalysed by adenylosuccinate synthase: purA (RB12924).
Step 2: N6-(1,2-Dicarboxyethyl)-AMP => AMP. N6-(1,2-Dicarboxyethyl)-AMP <=> Fumarate + AMP (R01083, EC 4.3.2.2). Catalysed by adenylosuccinate lyase: purB (RB8343).
Step 3: AMP <=> ADP. ATP + AMP <=> 2 ADP (R00127, EC 2.7.4.3). Catalysed by adenylate kinase: adk (RB7867).
Step 4: ADP <=> ATP. ATP + NDP <=> ADP + Nucleoside triphosphate (R00331, EC 2.7.4.6). Catalysed by nucleoside-diphosphate kinase: ndk.

Deoxyribonucleotide biosynthesis, ADP/GDP/CDP/UDP => dATP/dGTP/dCTP/dUTP (module M00053, partly present):
Step 1: ADP => dADP. dADP + Thioredoxin disulfide + H2O <=> Thioredoxin + ADP (R02017, EC 1.17.4.1). Catalysed by ribonucleoside-diphosphate reductase alpha chain: nrdA (RB12762).
Step 2: dADP <=> dATP. ATP + dADP <=> ADP + dATP (R01137, EC 2.7.4.6). Catalysed by nucleoside-diphosphate kinase: ndk.
Step 3: New starting compound: GDP => dGDP. dGDP + Thioredoxin disulfide + H2O <=> GDP + Thioredoxin (R02019, EC 1.17.4.1). Catalysed by ribonucleoside-diphosphate reductase alpha chain: nrdA.
Step 4: dGDP <=> dGTP. ATP + dGDP <=> ADP + dGTP (R01857, EC 2.7.4.6). Catalysed by nucleoside-diphosphate kinase: ndk.
Step 5: New starting compound: CDP => dCDP. dCDP + Thioredoxin disulfide + H2O <=> Thioredoxin + CDP (R02024, EC 1.17.4.1). Catalysed by ribonucleoside-diphosphate reductase alpha chain: nrdA.
Step 6: dCDP <=> dCTP. ATP + dCDP <=> ADP + dCTP (R02326, EC 2.7.4.6). Catalysed by nucleoside-diphosphate kinase: ndk.
Step 7: New starting compound: UDP <=> dUDP. dUDP + Thioredoxin disulfide + H2O <=> Thioredoxin + UDP (R02018, EC 1.17.4.1). Catalysed by ribonucleoside-diphosphate reductase alpha chain: nrdA.
Step 8: dUDP <=> dUTP. ATP + dUDP <=> ADP + dUTP (R02331, EC 2.7.4.6). Catalysed by nucleoside-diphosphate kinase: ndk.

Pyrimidine deoxyribonucleotide biosynthesis, UDP => dTTP (module M00938, partly present):
Step 1: UDP <=> dUDP. Reaction R02018 (nrdA), as in step 7 of module M00053.
Step 2: dUDP <=> dUTP. Reaction R02331 (ndk), as in step 8 of module M00053.
Step 3: dUTP => dUMP. Reaction R02100. No gene is listed for this step.
Step 4: dUMP => dTMP. dUMP + 5,10-Methylenetetrahydrofolate <=> Dihydrofolate + dTMP (R02101, EC 2.1.1.45). Catalysed by thymidylate synthase: thyA (RB12614).
Step 5: dTMP => dTDP. ATP + dTMP <=> ADP + dTDP (R02094, EC 2.7.4.9). Catalysed by dTMP kinase: tmk (RB12445).
Step 6: dTDP <=> dTTP. ATP + dTDP <=> ADP + dTTP (R02093, EC 2.7.4.6). Catalysed by nucleoside-diphosphate kinase: ndk.

Guanine ribonucleotide degradation, GMP => Urate (module M00959, partly present):
Step 1: GMP => Guanosine. GMP + H2O <=> Guanosine + Orthophosphate (R01227, EC 3.1.3.5). Catalysed by 5'-nucleotidase: nagD (RB9200); 5'/3'-nucleotidase: surE (RB10258), surE (RB9952).
Step 2: Guanosine <=> Guanine. Guanosine + Orthophosphate <=> Guanine + alpha-D-Ribose 1-phosphate (R02147, EC 2.4.2.1). Catalysed by purine-nucleoside phosphorylase: pnp (RB5437), punA (RB6588); purine/pyrimidine-nucleoside phosphorylase: RB4629.
Step 3: Guanine => Xanthine. Reaction R01676. No gene is listed for this step.
Step 4: Xanthine => Urate. Reaction R02103 or R02107. No gene is listed for this step.

Further reactions:
IMP => Inosine. IMP + H2O <=> Inosine + Orthophosphate (R01126, EC 3.1.3.5). Catalysed by 5'-nucleotidase: nagD; 5'/3'-nucleotidase: surE.
AMP => Adenosine. AMP + H2O <=> Adenosine + Orthophosphate (R00183, EC 3.1.3.5). Catalysed by 5'-nucleotidase: nagD; 5'/3'-nucleotidase: surE.
Inosine <=> Hypoxanthine. Inosine + Orthophosphate <=> Hypoxanthine + alpha-D-Ribose 1-phosphate (R01863, EC 2.4.2.1). Catalysed by purine-nucleoside phosphorylase: pnp, punA; purine/pyrimidine-nucleoside phosphorylase: RB4629.
Adenine <=> AMP. AMP + Diphosphate <=> Adenine + 5-Phospho-alpha-D-ribose 1-diphosphate (R00190, EC 2.4.2.7). Catalysed by adenine phosphoribosyltransferase: apt (RB5847).
Hypoxanthine => IMP. IMP + Diphosphate <=> Hypoxanthine + 5-Phospho-alpha-D-ribose 1-diphosphate (R01132, EC 2.4.2.8). Catalysed by hypoxanthine phosphoribosyltransferase: hpt (RB6524).
dGTP => Deoxyguanosine. dGTP + H2O <=> Deoxyguanosine + Triphosphate (R01856, EC 3.1.5.1). Catalysed by dGTPase: dgt (RB284).
dGMP => Deoxyguanosine. dGMP + H2O <=> Deoxyguanosine + Orthophosphate (R01968, EC 3.1.3.5). Catalysed by 5'-nucleotidase: nagD; 5'/3'-nucleotidase: surE.
Deoxyguanosine <=> Guanine. Deoxyguanosine + Orthophosphate <=> Guanine + 2-Deoxy-D-ribose 1-phosphate (R01969, EC 2.4.2.1). Catalysed by purine-nucleoside phosphorylase: pnp, punA.
Guanine => GMP. GMP + Diphosphate <=> Guanine + 5-Phospho-alpha-D-ribose 1-diphosphate (R01229, EC 2.4.2.8). Catalysed by hypoxanthine phosphoribosyltransferase: hpt.
dGMP <=> dGDP. ATP + dGMP <=> ADP + dGDP (R02090, EC 2.7.4.8). Catalysed by guanylate kinase: gmk.
Cytosine => Uracil. Cytosine + H2O <=> Uracil + Ammonia (R00974, EC 3.5.4.1). Catalysed by cytosine/creatinine deaminase: RB8824.
Uracil => UMP. UMP + Diphosphate <=> Uracil + 5-Phospho-alpha-D-ribose 1-diphosphate (R00966, EC 2.4.2.9). Catalysed by uracil phosphoribosyltransferase: upp (RB10188).
UMP => Uridine. UMP + H2O <=> Uridine + Orthophosphate (R00963, EC 3.1.3.5). Catalysed by 5'-nucleotidase: nagD; 5'/3'-nucleotidase: surE.
Uridine <=> Uracil. Uridine + Orthophosphate <=> Uracil + alpha-D-Ribose 1-phosphate (R01876, EC 2.4.2.2). Catalysed by purine/pyrimidine-nucleoside phosphorylase: RB4629.
CMP => Cytidine. CMP + H2O <=> Cytidine + Orthophosphate (R00511, EC 3.1.3.5). Catalysed by 5'-nucleotidase: nagD; 5'/3'-nucleotidase: surE.
CMP <=> CDP. ATP + CMP <=> ADP + CDP (R00512, EC 2.7.4.25). Catalysed by CMP/dCMP kinase: cmk (RB10510).
Cytidine => Uridine. Cytidine + H2O <=> Uridine + Ammonia (R01878, EC 3.5.4.5). Catalysed by cytidine deaminase: cdd (RB11882).
Cytidine <=> Cytosine. Cytidine + Orthophosphate <=> Cytosine + alpha-D-Ribose 1-phosphate (R02296, EC 2.4.2.2). Catalysed by purine/pyrimidine-nucleoside phosphorylase: RB4629.
dUMP => dUDP. ATP + dUMP <=> ADP + dUDP (R02098, EC 2.7.4.9). Catalysed by dTMP kinase: tmk.
dUMP => Deoxyuridine. dUMP + H2O <=> Deoxyuridine + Orthophosphate (R02102, EC 3.1.3.5). Catalysed by 5'-nucleotidase: nagD; 5'/3'-nucleotidase: surE.
Deoxyuridine => dUMP. ATP + Deoxyuridine <=> ADP + dUMP (R02099, EC 2.7.1.21). Catalysed by thymidine kinase: tdk (RB8399).
dCMP => Deoxycytidine. dCMP + H2O <=> Deoxycytidine + Orthophosphate (R01664, EC 3.1.3.5). Catalysed by 5'-nucleotidase: nagD; 5'/3'-nucleotidase: surE.
dCMP <=> dCDP. ATP + dCMP <=> ADP + dCDP (R01665, EC 2.7.4.25). Catalysed by CMP/dCMP kinase: cmk.
Deoxycytidine => Deoxyuridine. Deoxycytidine + H2O <=> Deoxyuridine + Ammonia (R02485, EC 3.5.4.5). Catalysed by cytidine deaminase: cdd.
dCTP => dUTP. dCTP + H2O <=> dUTP + Ammonia (R02325, EC 3.5.4.13). Catalysed by dCTP deaminase: dcd (RB3427).
dTMP => Thymidine. dTMP + H2O <=> Thymidine + Orthophosphate (R01569, EC 3.1.3.5). Catalysed by 5'-nucleotidase: nagD; 5'/3'-nucleotidase: surE.
Thymidine => dTMP. ATP + Thymidine <=> ADP + dTMP (R01567, EC 2.7.1.21). Catalysed by thymidine kinase: tdk.
Thymidine <=> Thymine. Thymidine + Orthophosphate <=> Thymine + 2-Deoxy-D-ribose 1-phosphate (R01570, EC 2.4.2.2, 2.4.2.4). Catalysed by thymidine phosphorylase: pyn (RB10231); purine/pyrimidine-nucleoside phosphorylase: RB4629.
dTTP => dTMP. dTTP + H2O <=> dTMP + Diphosphate (R11323, EC 3.6.1.-). Catalysed by nucleoside triphosphate pyrophosphatase: RB1703.
Adenosine <=> Adenine. Adenosine + Orthophosphate <=> Adenine + alpha-D-Ribose 1-phosphate (R01561, EC 2.4.2.1). Catalysed by purine-nucleoside phosphorylase: pnp, punA; purine/pyrimidine-nucleoside phosphorylase: RB4629.
Xanthine => Xanthosine 5'-phosphate. Xanthosine 5'-phosphate + Diphosphate <=> Xanthine + 5-Phospho-alpha-D-ribose 1-diphosphate (R02142, EC 2.4.2.8). Catalysed by hypoxanthine phosphoribosyltransferase: hpt.
Xanthosine 5'-phosphate => Xanthosine. Xanthosine 5'-phosphate + H2O <=> Xanthosine + Orthophosphate (R02719, EC 3.1.3.5). Catalysed by 5'-nucleotidase: nagD; 5'/3'-nucleotidase: surE.
Xanthosine <=> Xanthine. Xanthosine + Orthophosphate <=> Xanthine + alpha-D-Ribose 1-phosphate (R02297, EC 2.4.2.1). Catalysed by purine-nucleoside phosphorylase: pnp, punA; purine/pyrimidine-nucleoside phosphorylase: RB4629.
UTP => UMP. UTP + H2O <=> UMP + Diphosphate (R00662, EC 3.6.1.-). Catalysed by nucleoside triphosphate pyrophosphatase: RB1703.
CTP => CMP. CTP + H2O <=> CMP + Diphosphate (R00515, EC 3.6.1.-). Catalysed by nucleoside triphosphate pyrophosphatase: RB1703.
XTP => Xanthosine 5'-phosphate. XTP + H2O <=> Xanthosine 5'-phosphate + Diphosphate (R02720, EC 3.6.1.66). Catalysed by XTP/dITP diphosphohydrolase: RB5134.
dIDP <=> dITP. ATP + dIDP <=> ADP + dITP (R03530, EC 2.7.4.6). Catalysed by nucleoside-diphosphate kinase: ndk.
dITP => 2'-Deoxyinosine 5'-phosphate. dITP + H2O <=> 2'-Deoxyinosine 5'-phosphate + Diphosphate (R03531, EC 3.6.1.66). Catalysed by XTP/dITP diphosphohydrolase: RB5134.
2'-Deoxyinosine 5'-phosphate => Deoxyinosine. 2'-Deoxyinosine 5'-phosphate + H2O <=> Deoxyinosine + Orthophosphate (R12958, EC 3.1.3.5). Catalysed by 5'-nucleotidase: nagD; 5'/3'-nucleotidase: surE.
Deoxyinosine <=> Hypoxanthine. Deoxyinosine + Orthophosphate <=> Hypoxanthine + 2-Deoxy-D-ribose 1-phosphate (R02748, EC 2.4.2.1). Catalysed by purine-nucleoside phosphorylase: pnp, punA.
IDP <=> ITP. ATP + IDP <=> ADP + ITP (R00722, EC 2.7.4.6). Catalysed by nucleoside-diphosphate kinase: ndk.
dAMP <=> dADP. ATP + dAMP <=> ADP + dADP (R01547, EC 2.7.4.3). Catalysed by adenylate kinase: adk.
dAMP => Deoxyadenosine. dAMP + H2O <=> Deoxyadenosine + Orthophosphate (R02088, EC 3.1.3.5). Catalysed by 5'-nucleotidase: nagD; 5'/3'-nucleotidase: surE.
Deoxyadenosine <=> Adenine. Deoxyadenosine + Orthophosphate <=> Adenine + 2-Deoxy-D-ribose 1-phosphate (R02557, EC 2.4.2.1). Catalysed by purine-nucleoside phosphorylase: pnp, punA.

Modules complete in this genome:
Adenine ribonucleotide biosynthesis, IMP => ADP,ATP (M00049)
Guanine ribonucleotide biosynthesis, IMP => GDP,GTP (M00050)
Pyrimidine ribonucleotide biosynthesis, UMP => UDP/UTP,CDP/CTP (M00052)
